Benzoate degradation in Rickettsia prowazekii str. RpGvF24
Subsystem of Path2Models BMID000000140809, a genome-scale metabolic model of Rickettsia prowazekii str. RpGvF24. It holds 4 reactions and 3 genes.
The model assigns no subsystems; reactions are grouped by the KEGG pathway of their KEGG reaction, so a group may be only a fragment of its pathway. Arrows are two-way because the pipeline did not curate directions.

1. (S)-3-Hydroxybutanoyl-CoA hydro-lyase (MNXR1863_i), EC 4.2.1.-, 4.2.1.116, 4.2.1.17, 4.2.1.55
   H2O + crotonoyl-CoA(4-) <=> (S)-3-hydroxybutanoyl-CoA(4-)  (intracellular)
   Genes: MA7_02675

2. (S)-3-Hydroxybutanoyl-CoA:NADP+ oxidoreductase (MNXR5688_i), EC 1.1.1.157, 1.1.1.35
   H(+) + acetoacetyl-CoA(4-) + NADPH <=> (S)-3-hydroxybutanoyl-CoA(4-) + NADP(+)  (intracellular)
   Genes: MA7_02675

3. Acetyl-CoA:acetyl-CoA C-acetyltransferase (MNXR341_i), EC 2.3.1.16, 2.3.1.9
   CoA + acetoacetyl-CoA(4-) <=> 2 acetyl-CoA(4-)  (intracellular)
   Genes: MA7_03560

4. Protocatechuate:oxygen 3,4-oxidoreductase (decyclizing) (MNXR4119_i), EC 1.13.11.3
   2 H(+) + 3-carboxy-cis,cis-muconate(3-) <=> 3,4-dihydroxybenzoate + dioxygen  (intracellular)
   Genes: MA7_01915

Genes: MA7_02675, MA7_03560, MA7_01915